guanosine nucleotides degradation II in an organism or community that the file does not name
Subsystem of GCA_003086385-draft (mjrimon/Sulfolobus-panGEM), a genome-scale metabolic model of an organism or community that the file does not name. It holds 12 reactions and 1 gene.

1. Adenosine ribohydrolase (rxn00927_c0), EC 3.2.2.1
   H2O + Adenosine -> D-Ribose + Adenine  (cytosol)
   Genes: PVU68251.1

2. Xanthosine ribohydrolase (rxn01545_c0), EC 3.2.2.1
   H2O + Xanthosine <-> D-Ribose + XAN  (cytosol)
   Genes: PVU68251.1

3. N-D-ribosylpurine ribohydrolase (rxn01683_c0), EC 3.2.2.1
   H2O + Nebularine <-> D-Ribose + Purine  (cytosol)
   Genes: PVU68251.1

4. N-D-ribosylpurine ribohydrolase (rxn15319_c0), EC 3.2.2.1
   H2O + Nebularine <-> Purine + beta-D-Ribofuranose  (cytosol)
   Genes: PVU68251.1

5. Adenosine ribohydrolase (rxn15162_c0), EC 3.2.2.1
   H2O + Adenosine <-> Adenine + beta-D-Ribofuranose  (cytosol)
   Genes: PVU68251.1

6. Guanosine ribohydrolase (rxn15229_c0), EC 3.2.2.1
   H2O + Guanosine <-> Guanine + beta-D-Ribofuranose  (cytosol)
   Genes: PVU68251.1

7. Inosine ribohydrolase (rxn15248_c0), EC 3.2.2.1
   H2O + Inosine <-> HYXN + beta-D-Ribofuranose  (cytosol)
   Genes: PVU68251.1

8. Xanthosine ribohydrolase (rxn15307_c0), EC 3.2.2.1
   H2O + Xanthosine <-> XAN + beta-D-Ribofuranose  (cytosol)
   Genes: PVU68251.1

9. N-Ribosylnicotinamide ribohydrolase (rxn00942_c0), EC 3.2.2.1
   H2O + N-Ribosylnicotinamide -> H+ + D-Ribose + Nicotinamide  (cytosol)
   Genes: PVU68251.1

10. Guanosine ribohydrolase (rxn01226_c0), EC 3.2.2.1
   H2O + Guanosine -> D-Ribose + Guanine  (cytosol)
   Genes: PVU68251.1

11. Inosine ribohydrolase (rxn01299_c0), EC 3.2.2.1
   H2O + Inosine -> D-Ribose + HYXN  (cytosol)
   Genes: PVU68251.1

12. N-ribosylnicotinamide ribohydrolase (rxn15165_c0), EC 3.2.2.1
   H2O + N-Ribosylnicotinamide -> H+ + Nicotinamide + beta-D-Ribofuranose  (cytosol)
   Genes: PVU68251.1